One subsystem of MCF7model_modified (SysBioChalmers/EnzymeConstrained_humanModels), a genome-scale metabolic model of Homo sapiens: 19 reactions and 23 genes.

1. HMR_4228, EC 1.13.11.6
   3-hydroxyanthranilate + O2 -> 2-amino-3-carboxymuconate semialdehyde  (cytosol)
   Genes: HAAO

2. HMR_4263, EC 3.6.1.22
   H2O + NAD+ -> AMP + H+ + nicotinamide D-ribonucleotide  (cytosol)
   Genes: NUDT12

3. HMR_4262, EC 2.4.2.12
   nicotinamide D-ribonucleotide + PPi <-> nicotinamide + PRPP  (cytosol)
   Genes: NAMPT

4. HMR_8791, EC 2.4.2.1
   H+ + nicotinamide + ribose-1-phosphate <-> nicotinamide ribonucleoside + Pi  (cytosol)
   Genes: PNP

5. HMR_4265, EC 2.7.1.22
   ATP + nicotinamide ribonucleoside -> ADP + H+ + nicotinamide D-ribonucleotide  (cytosol)
   Genes: NMRK1

6. HMR_4264, EC 3.1.3.5
   H+ + H2O + nicotinamide D-ribonucleotide -> nicotinamide ribonucleoside + Pi  (cytosol)
   Genes: ACP3 or NT5C2 or NT5C3A or NT5C or NT5E or NT5C3B or NT5M

7. HMR_4259, EC 3.5.1.42
   H+ + H2O + nicotinamide D-ribonucleotide -> NH3 + nicotinate ribonucleotide  (cytosol)

8. HMR_4252, EC 3.1.3.5
   H2O + nicotinate ribonucleotide -> nicotinate D-ribonucleoside + Pi  (cytosol)
   Genes: ACP3 or NT5C2 or NT5C3A or NT5C or NT5E or NT5C3B or NT5M

9. HMR_4662, EC 2.4.2.1
   nicotinate D-ribonucleoside + Pi -> H+ + nicotinate + ribose-1-phosphate  (cytosol)
   Genes: PNP

10. HMR_4254, EC 2.4.2.11
   H+ + nicotinate + PRPP <-> nicotinate ribonucleotide + PPi  (cytosol)
   Genes: NAPRT

11. HMR_4257, EC 2.7.7.1, 2.7.7.18
   ATP + nicotinate ribonucleotide <-> deamido-NAD + PPi  (cytosol)
   Genes: NMNAT1

12. HMR_4255, EC 3.6.1.22, 3.6.1.9
   deamido-NAD + H2O -> AMP + nicotinate ribonucleotide  (cytosol)
   Genes: NUDT12 or ENPP1

13. HMR_4260, EC 6.3.5.1
   ATP + deamido-NAD + glutamine + H2O -> AMP + glutamate + NAD+ + PPi  (cytosol)
   Genes: NADSYN1

14. HMR_4261, EC 6.3.5.1
   ATP + deamido-NAD + NH3 -> AMP + NAD+ + PPi  (cytosol)
   Genes: NADSYN1

15. HMR_4251, EC 2.4.2.19
   H+ + PRPP + quinolinate -> CO2 + nicotinate ribonucleotide + PPi  (cytosol)
   Genes: QPRT

16. HMR_4269, EC 2.7.1.23
   ATP + NAD+ -> ADP + NADP+  (cytosol)
   Genes: NADK or NADK2

17. HMR_4270, EC 3.1.3.2
   H2O + NADP+ -> NAD+ + Pi  (cytosol)
   Genes: ACP3 or ACP1 or PXYLP1 or ACP6

18. HMR_7623, EC 2.4.2.31
   L-arginine + NAD+ -> omega-N-(ADP-D-ribosyl)-L-arginine + H+ + nicotinamide  (cytosol)
   Genes: SIRT6

19. HMR_7625, EC 2.4.2.31
   L-arginine + NAD+ -> N(omega)-(ADP-D-ribosyl)-L-arginine + nicotinamide  (cytosol)
   Genes: SIRT6

Genes: HAAO, QPRT, ACP3, NT5C2, NT5C3A, NT5C, NT5E, NT5C3B, NT5M, NAPRT, NUDT12, ENPP1, NMNAT1, NADSYN1, NAMPT, NMRK1, NADK, NADK2, ACP1, PXYLP1, ACP6, PNP, SIRT6

Subsystem: Nicotinate and nicotinamide metabolism